Model Exported from COBRA Toolbox (emilpaulitz/PCM): Lysine biosynthesis
Organism: an organism or community that the file does not name
8 reactions and 7 genes.

1. ATP:L-aspartate 4-phosphotransferase (R00480), EC 2.7.2.4
   Adenosine 5-triphosphate + Aspartate -> Adenosine 5-diphosphate + Aspartyl-4-phosphate  (chloroplast)
   Genes: ATCol_0_3G11030 or ATCol_0_4G31180 or ATCol_0_5G20620

2. L-Aspartate-4-semialdehyde:NADP+ oxidoreductase (phosphorylating) (R02291), EC 1.2.1.11
   Nicotinamide adenine dinucleotide phosphate + Orthophosphate + Aspartate 4-semialdehyde <-> Nicotinamide adenine dinucleotide phosphate - reduced + H+, proton + Aspartyl-4-phosphate  (chloroplast)

3. L-Homoserine:NAD+ oxidoreductase (R01773), EC 1.1.1.3
   Nicotinamide adenine dinucleotide + Homoserine <-> Nicotinamide adenine dinucleotide - reduced + H+, proton + Aspartate 4-semialdehyde  (chloroplast)
   Genes: ATCol_0_4G31180

4. L-homoserine:NADP+ oxidoreductase (R01775), EC 1.1.1.3
   Nicotinamide adenine dinucleotide phosphate + Homoserine <-> Nicotinamide adenine dinucleotide phosphate - reduced + H+, proton + Aspartate 4-semialdehyde  (chloroplast)
   Genes: ATCol_0_4G31180

5. 2,3,4,5-tetrahydrodipicolinate:NAD+ 4-oxidoreductase (R04198), EC 1.17.1.8
   H2O, water + Nicotinamide adenine dinucleotide + 2,3,4,5-Tetrahydrodipicolinate <-> Nicotinamide adenine dinucleotide - reduced + H+, proton + (2S,4S)-4-Hydroxy-2,3,4,5-tetrahydrodipicolinate  (chloroplast)
   Genes: ATCol_0_2G48370 or ATCol_0_3G53330

6. 2,3,4,5-tetrahydrodipicolinate:NADP+ 4-oxidoreductase (R04199), EC 1.17.1.8
   H2O, water + Nicotinamide adenine dinucleotide phosphate + 2,3,4,5-Tetrahydrodipicolinate <-> Nicotinamide adenine dinucleotide phosphate - reduced + H+, proton + (2S,4S)-4-Hydroxy-2,3,4,5-tetrahydrodipicolinate  (chloroplast)
   Genes: ATCol_0_2G48370 or ATCol_0_3G53330

7. LL-2,6-diaminoheptanedioate:2-oxoglutarate aminotransferase (R07613), EC 2.6.1.83
   alpha-Ketoglutarate, 2-Oxoglutarate + Diaminopimelate <-> H2O, water + Glutamate + H+, proton + 2,3,4,5-Tetrahydrodipicolinate  (chloroplast)
   Genes: ATCol_0_4G44710

8. LL-2,6-Diaminoheptanedioate 2-epimerase (R02735), EC 5.1.1.7
   Diaminopimelate <-> meso-Diaminopimelate  (chloroplast)
   Genes: ATCol_0_3G47630

Genes: ATCol_0_3G11030, ATCol_0_4G31180, ATCol_0_5G20620, ATCol_0_3G47630, ATCol_0_2G48370, ATCol_0_3G53330, ATCol_0_4G44710